One subsystem of Listeria_monocytogenes_serotype_7_SLCC_2482 (opencobra/cobratoolbox), a genome-scale metabolic model of Listeria monocytogenes serotype 7: 16 reactions and 13 genes.

- Water + L-aspartate(1-) + O2 → Ammonium + Hydrogen peroxide + Oxaloacetate in the cytosol. L-aspartate oxidase (EC 1.4.3.16, 1.4.3.2), encoded by 863767.5.peg.2083.
- Fumarate + L-aspartate(1-) → proton + Iminoaspartate + Succinate in the cytosol. L-aspartate oxidase (EC 1.5.99), no gene assigned.
- Iminoaspartate + Dihydroxyacetone phosphate → 2 Water + hydrogenphosphate + quinolinate(2-) in the cytosol. quinolinate synthase (EC 2.5.1.72), encoded by 863767.5.peg.2085.
- 2 proton + 5-Phospho-alpha-D-ribose 1-diphosphate + quinolinate(2-) → carbon dioxide + Diphosphate + Nicotinate D-ribonucleotide in the cytosol. nicotinate-nucleotide diphosphorylase (carboxylating) (EC 2.4.2.19), encoded by 863767.5.peg.2084.
- proton + ATP + Nicotinate D-ribonucleotide → Diphosphate + Deamino-NAD+ in the cytosol. nicotinate-nucleotide adenylyltransferase (EC 2.7.7.1, 2.7.7.18), encoded by 863767.5.peg.1548.
- ATP + Ammonium + Deamino-NAD+ → proton + AMP + Diphosphate + Nicotinamide adenine dinucleotide in the cytosol. NAD synthase (nh3) (EC 6.3.1.5, 6.3.5.1), encoded by 863767.5.peg.1145.
- Water + ATP + L-glutamine + Deamino-NAD+ → proton + AMP + Diphosphate + Nicotinamide adenine dinucleotide + L-glutamate(1-) in the cytosol. NAD synthase (glutamine-hydrolysing) (EC 6.3.5.1), no gene assigned.
- Nicotinate D-ribonucleotide + 5,6-Dimethylbenzimidazole → proton + Nicotinate + N1-(5-Phospho-alpha-D-ribosyl)-5,6-dimethylbenzimidazole in the cytosol. Nicotinate-nucleotide dimethylbenzimidazole phosphoribosyltransferase (EC 2.4.2.21), no gene assigned.
- proton + 5-Phospho-alpha-D-ribose 1-diphosphate + Nicotinate → Diphosphate + Nicotinate D-ribonucleotide in the cytosol. NAPRTase (EC 2.4.2.11), encoded by 863767.5.peg.1144.
- Water + Nicotinate D-ribonucleotide → hydrogenphosphate + Nicotinate D-ribonucleoside in the cytosol. Nicotinate D-ribonucleotide phosphohydrolase (EC 3.1.3.-, 3.1.3.5), encoded by 863767.5.peg.145.
- proton + Nicotinate + alpha-D-Ribose 1-phosphate ⇌ hydrogenphosphate + Nicotinate D-ribonucleoside in the cytosol. nucleotide phosphatase (EC 2.4.2.1), encoded by 863767.5.peg.2020 or 863767.5.peg.1922.
- L-aspartate(1-) + O2 → proton + Hydrogen peroxide + Iminoaspartate in the cytosol. L-aspartate oxidase (EC 1.4.3.16), encoded by 863767.5.peg.2083.
- ATP + Nicotinamide adenine dinucleotide → Nicotinamide adenine dinucleotide phosphate + proton + ADP in the cytosol. NAD kinase (EC 2.7.1.23), encoded by 863767.5.peg.1649 or 863767.5.peg.1020 or 863767.5.peg.1019.
- Nicotinamide adenine dinucleotide + dTTP → Nicotinamide adenine dinucleotide phosphate + proton + dTDP in the cytosol. NAD kinase (dTTP) (EC 2.7.1.23), encoded by 863767.5.peg.1649 or 863767.5.peg.1020 or 863767.5.peg.1019.
- hydrogenphosphate + N-Ribosylnicotinamide ⇌ proton + Nicotinamide + alpha-D-Ribose 1-phosphate in the cytosol. purine-nucleoside phosphorylase (EC 2.4.2, 2.4.2.1), encoded by 863767.5.peg.2020 or (863767.5.peg.2020 or 863767.5.peg.1922).
- Water + Nicotinamide → Ammonium + Nicotinate in the cytosol. nicotinamidase (EC 3.5.1.19), encoded by 863767.5.peg.2583.

Genes: 863767.5.peg.2083, 863767.5.peg.1649, 863767.5.peg.1020, 863767.5.peg.1019, 863767.5.peg.1145, 863767.5.peg.1144, 863767.5.peg.2583, 863767.5.peg.1548, 863767.5.peg.2084, 863767.5.peg.2020, 863767.5.peg.1922, 863767.5.peg.145, 863767.5.peg.2085

Subsystem: NAD metabolism